One subsystem of brain_model (sysbiolux/ISB705MetabolicNetworkModeling), a genome-scale metabolic model of Homo sapiens: 7 reactions and 6 genes.

1. Cysteine Oxidase, EC 1.13.11.20
   Oxygen + L-Cysteine -> 2 Hydrogen Ion + 3-Sulfinoalanine  (cytosol)
   Genes: CDO1

2. 3-Sulfino-L-Alanine Carboxy-Lyase, EC 4.1.1.15
   2 Hydrogen Ion + 3-Sulfinoalanine -> CO2 + Hypotaurine  (cytosol)
   Genes: CSAD or GAD1 or GAD2 or GAD1

3. Hypotaurine Oxidase
   Oxygen + 2 Hypotaurine -> 2 Taurine  (cytosol)

4. Taurine Transport (Sodium Symport) (Cytosol to Peroxisome)
   Sodium [cytosol] + Taurine [cytosol] <-> Sodium [peroxisome] + Taurine [peroxisome]
   Genes: SLC6A6

5. Hypotaurine:NAD+ Oxidoreductase
   NAD + H2O + Hypotaurine <-> Hydrogen Ion + NADH + Taurine  (cytosol)

6. 3-Sulfoalanine Carboxy-Lyase, EC 4.1.1.15, 4.1.1.29
   Hydrogen Ion + Cysteic acid -> CO2 + Taurine  (cytosol)
   Genes: CSAD or GAD1 or GAD2 or GAD1

7. Cysteamine:Oxygen Oxidoreductase, EC 1.13.11.19
   Oxygen + Cysteamine -> Hydrogen Ion + Hypotaurine  (cytosol)
   Genes: ADO

Subsystem: Taurine and hypotaurine metabolism